One subsystem of Lactobacillus similis DSM 23365 = JCM 2765 (Tjmoutinho/Lactobacillus), a genome-scale metabolic model of Secundilactobacillus similis DSM 23365 = JCM 2765: 15 reactions and 12 genes.
The model file names no subsystems; reactions are grouped by the subsystem or pathway that their identifiers have in BiGG, VMH, KEGG or MetaCyc, so a group may be only a fragment of its pathway.

- UDP-glucose <=> UDP-galactose in the cytosol. UDPglucose 4-epimerase (EC 5.1.3.2), encoded by 1423804_._3_._peg_._2130 or 1423804_._3_._peg_._3358.
- UTP + D-Galactose 1-phosphate <=> PPi + UDP-galactose in the cytosol. UTP:alpha-D-galactose-1-phosphate uridylyltransferase (EC 2.7.7.10), encoded by 1423804_._3_._peg_._3357.
- 6-Phospho-D-galactose <=> D-Tagatose 6-phosphate in the cytosol. D-Galactose 6-phosphate ketol-isomerase (EC 5.3.1.26), encoded by 1423804_._3_._peg_._1999.
- UTP + D-Tagatose 6-phosphate <=> UDP + H+ + D-Tagatose 1,6-biphosphate in the cytosol. UTP:D-Tagatose 6-phosphate 1-phosphotransferase (EC 2.7.1.11), encoded by 1423804_._3_._peg_._1068 or 1423804_._3_._peg_._4011.
- CTP + D-Tagatose 6-phosphate <=> H+ + CDP + D-Tagatose 1,6-biphosphate in the cytosol. CTP:D-Tagatose 6-phosphate 1-phosphotransferase (EC 2.7.1.11), encoded by 1423804_._3_._peg_._1068 or 1423804_._3_._peg_._4011.
- ATP + D-Tagatose 6-phosphate <=> ADP + H+ + D-Tagatose 1,6-biphosphate in the cytosol. ATP:D-tagatose-6-phosphate 1-phosphotransferase (EC 2.7.1.11, 2.7.1.144, 2.7.1.56), encoded by (1423804_._3_._peg_._1068 or 1423804_._3_._peg_._4011) or 1423804_._3_._peg_._3359.
- ITP + D-Tagatose 6-phosphate <=> H+ + IDP + D-Tagatose 1,6-biphosphate in the cytosol. ITP:D-Tagatose 6-phosphate 1-phosphotransferase (EC 2.7.1.11), encoded by 1423804_._3_._peg_._1068 or 1423804_._3_._peg_._4011.
- NAD + Galactitol 1-phosphate <=> NADH + H+ + D-Tagatose 6-phosphate in the cytosol. Galactitol-1-phosphate:NAD oxidoreductase (EC 1.1.1.-, 1.1.1.251), encoded by 1423804_._3_._peg_._293 or 1423804_._3_._peg_._293.
- H2O + Stachyose => Galactose + Melitose in the cytosol. a-galactosidase (stachyose) (EC 3.2.1.22), encoded by 1423804_._3_._peg_._3939.
- H2O + Melibiose <=> D-Glucose + Galactose in the cytosol. melibiose galactohydrolase (EC 3.2.1.22), encoded by 1423804_._3_._peg_._3939.
- ATP + Galactose <=> ADP + H+ + D-Galactose 1-phosphate in the cytosol. ATP:D-galactose 1-phosphotransferase (EC 2.7.1.6), encoded by 1423804_._3_._peg_._3359.
- H2O + Melitose => Sucrose + Galactose in the cytosol. Raffinose galactohydrolase (EC 3.2.1.22), encoded by 1423804_._3_._peg_._3939.
- H2O + Sucrose => D-Glucose + D-Fructose in the cytosol. sucrose glucohydrolase (EC 3.2.1.10, 3.2.1.20, 3.2.1.48), encoded by 1423804_._3_._peg_._3548 or 1423804_._3_._peg_._3549.
- 2-Dehydro-3-deoxy-D-galactonate 6-phosphate <=> Pyruvate + Glyceraldehyde3-phosphate in the cytosol. 2-dehydro-3-deoxy-D-galactonate-6-phosphate D-glyceraldehyde-3-phosphate-lyase (pyruvate-forming) (EC 4.1.2.21, 4.1.2.55), encoded by 1423804_._3_._peg_._4086.
- H2O + Manninotriose => Galactose + Melibiose in the cytosol. rxn03838 (EC 3.2.1.22), encoded by 1423804_._3_._peg_._3939.

Subsystem: Galactose metabolism